NT5049 (franciscozorrilla/melanie_screen_GEMs): Alternate Carbon Metabolism
Organism: an organism or community that the file does not name
105 reactions and 94 genes.
The model file names no subsystems; reactions are grouped by the subsystem or pathway that their identifiers have in BiGG, VMH, KEGG or MetaCyc, so a group may be only a fragment of its pathway.

1. 5-dehydro-D-gluconate reductase, EC 1.1.1.69
   5-Dehydro-D-gluconate + H+ + NADPH ⇌ D-Gluconate + NADP+  (cytosol)
   Genes: NZ_LR699004_1_1309

2. Arabinose-5-phosphate isomerase, EC 5.3.1.13
   D-Ribulose 5-phosphate ⇌ D-Arabinose 5-phosphate  (cytosol)
   Genes: NZ_LR699004_1_1062

3. Alpha-amylase (periplasm)
   1,4-alpha-D-glucan → Maltohexaose  (periplasm)
   Genes: NZ_LR699004_1_923

4. N-acetylmuramate 6-phosphate hydrolase, EC 4.2.1.126
   N-acetylmuramate 6-phosphate + H2O → N-Acetyl-D-glucosamine 6-phosphate + D-Lactate  (cytosol)
   Genes: NZ_LR699004_1_2908

5. N-acetylglucosamine-6-phosphate deacetylase, EC 3.5.1.25
   N-Acetyl-D-glucosamine 6-phosphate + H2O → Acetate + D-Glucosamine 6-phosphate  (cytosol)
   Genes: NZ_LR699004_1_4486 or NZ_LR699004_1_60

6. Glucosamine-6-phosphate deaminase, EC 3.5.99.6
   D-Glucosamine 6-phosphate + H2O → D-Fructose 6-phosphate + Ammonium  (cytosol)
   Genes: NZ_LR699004_1_4471 or NZ_LR699004_1_4472

7. D-fructose 6-phosphate phosphatase
   D-Fructose 6-phosphate + H2O → D-Fructose + Phosphate  (cytosol)
   Genes: NZ_LR699004_1_563

8. Hexokinase (D-fructose:ATP), EC 2.7.1.4
   ATP + D-Fructose → ADP + D-Fructose 6-phosphate + H+  (cytosol)
   Genes: NZ_LR699004_1_1735

9. Mannose-6-phosphate isomerase, EC 5.3.1.8
   D-Mannose 6-phosphate ⇌ D-Fructose 6-phosphate  (cytosol)
   Genes: NZ_LR699004_1_1766 or NZ_LR699004_1_4298 or NZ_LR699004_1_4385

10. Xylose isomerase, EC 5.3.1.5
   D-Glucose ⇌ D-Fructose  (cytosol)
   Genes: NZ_LR699004_1_4304

11. N-acetylmannosamine 6-phosphate epimerase, EC 5.1.3.9
   N-Acetyl-D-mannosamine 6-phosphate ⇌ N-Acetyl-D-glucosamine 6-phosphate  (cytosol)

12. N-Acetylneuraminate lyase, EC 4.1.3.3
   N-Acetylneuraminate → N-Acetyl-D-mannosamine + Pyruvate  (cytosol)
   Genes: NZ_LR699004_1_4468

13. N-acetyl-D-mannosamine kinase, EC 2.7.1.60
   N-Acetyl-D-mannosamine + ATP → N-Acetyl-D-mannosamine 6-phosphate + ADP + H+  (cytosol)

14. Alcohol dehydrogenase (methanol), EC 1.1.1.244
   Methanol + NAD+ ⇌ Formaldehyde + H+ + NADH  (cytosol)

15. Alcohol dehydrogenase (glycerol), EC 1.1.1.72
   D-Glyceraldehyde + H+ + NADH ⇌ Glycerol + NAD+  (cytosol)
   Genes: NZ_LR699004_1_3295 or NZ_LR699004_1_4099

16. Glycerol kinase, EC 2.7.1.30
   ATP + Glycerol → ADP + Glycerol 3-phosphate + H+  (cytosol)
   Genes: NZ_LR699004_1_390

17. Glycerol-3-phosphate dehydrogenase (NADP), EC 1.1.1.94
   Glycerol 3-phosphate + NADP+ ⇌ Dihydroxyacetone phosphate + H+ + NADPH  (cytosol)
   Genes: NZ_LR699004_1_4459

18. Alkaline phosphatase, EC 3.1.3.2
   Dihydroxyacetone phosphate + H2O → Dihydroxyacetone + Phosphate  (cytosol)
   Genes: NZ_LR699004_1_1616

19. L-fuculose 1-phosphate aldolase, EC 4.1.2.17
   L-Fuculose 1-phosphate ⇌ Dihydroxyacetone phosphate + L-Lactaldehyde  (cytosol)

20. Rhamnulose-1-phosphate aldolase, EC 4.1.2.19
   L-Rhamnulose 1-phosphate ⇌ Dihydroxyacetone phosphate + L-Lactaldehyde  (cytosol)
   Genes: NZ_LR699004_1_662

21. Tagatose-bisphosphate aldolase, EC 4.1.2.40
   D-Tagatose 1,6-biphosphate ⇌ Dihydroxyacetone phosphate + Glyceraldehyde 3-phosphate  (cytosol)

22. Lactaldehyde dehydrogenase, EC 1.2.1.22
   H2O + L-Lactaldehyde + NAD+ → 2 H+ + L-Lactate + NADH  (cytosol)
   Genes: NZ_LR699004_1_1837

23. Lacaldehyde reductase (S-propane-1,2-diol forming), EC 1.1.1.77
   H+ + L-Lactaldehyde + NADH ⇌ (S)-Propane-1,2-diol + NAD+  (cytosol)
   Genes: NZ_LR699004_1_1081

24. Glycerol-3-phosphatase, EC 3.1.3.21
   Glycerol 3-phosphate + H2O → Glycerol + Phosphate  (cytosol)
   Genes: NZ_LR699004_1_563

25. Altronate hydrolase, EC 4.2.1.7
   D-Altronate → 2-Dehydro-3-deoxy-D-gluconate + H2O  (cytosol)
   Genes: NZ_LR699004_1_3426

26. 2-dehydro-3-deoxygluconokinase, EC 2.7.1.45
   2-Dehydro-3-deoxy-D-gluconate + ATP → 2-Dehydro-3-deoxy-D-gluconate 6-phosphate + ADP + H+  (cytosol)
   Genes: NZ_LR699004_1_3428

27. L-fucose isomerase, EC 5.3.1.3
   D Arabinose ⇌ D-Ribulose  (cytosol)
   Genes: NZ_LR699004_1_1147 or NZ_LR699004_1_942

28. L-arabinose isomerase, EC 5.3.1.4
   L-Arabinose ⇌ L-Ribulose  (cytosol)
   Genes: NZ_LR699004_1_2401

29. L-ribulokinase (L-ribulose), EC 2.7.1.16
   ATP + L-Ribulose → ADP + H+ + L-Ribulose 5-phosphate  (cytosol)
   Genes: NZ_LR699004_1_2400

30. L-ribulose-phosphate 4-epimerase, EC 5.1.3.4
   L-Ribulose 5-phosphate ⇌ D-Xylulose 5-phosphate  (cytosol)
   Genes: NZ_LR699004_1_2402

31. Butyraldehyde:ferredoxin oxidoreductase
   Butanal + H2O + Ferredoxin (oxidized form 4:2) ⇌ Butyrate (n-C4:0) + 3 H+ + Ferredoxin (reduced form 4:2)  (cytosol)

32. Pyruvate synthase
   2-Oxobutanoate + CoA + Ferredoxin (oxidized form 4:2) ⇌ CO2 + H+ + Propanoyl-CoA + Ferredoxin (reduced form 4:2)  (cytosol)
   Genes: NZ_LR699004_1_2390 and NZ_LR699004_1_2391 and NZ_LR699004_1_2393

33. 4-methyl-2-oxopentaoate dehydrogenase (ferredoxin)
   4-Methyl-2-oxopentanoate + CoA + Ferredoxin (oxidized form 4:2) ⇌ CO2 + H+ + Isovaleryl-CoA + Ferredoxin (reduced form 4:2)  (cytosol)
   Genes: NZ_LR699004_1_2390 and NZ_LR699004_1_2391 and NZ_LR699004_1_2393

34. 3-methyl-2-oxobutanoate dehydrogenase (ferredoxin)
   3-Methyl-2-oxobutanoate + CoA + Ferredoxin (oxidized form 4:2) ⇌ CO2 + H+ + Isobutyryl-CoA + Ferredoxin (reduced form 4:2)  (cytosol)
   Genes: NZ_LR699004_1_2390 and NZ_LR699004_1_2391 and NZ_LR699004_1_2393

35. 3-methyl-2-oxopentanoate dehydrogenase (ferredoxin)
   (S)-3-Methyl-2-oxopentanoate + CoA + Ferredoxin (oxidized form 4:2) ⇌ CO2 + H+ + 2-Methylbutanoyl-CoA + Ferredoxin (reduced form 4:2)  (cytosol)
   Genes: NZ_LR699004_1_2390 and NZ_LR699004_1_2391 and NZ_LR699004_1_2393

36. Propanoyl-CoA: succinate CoA-transferase, EC 2.8.3.1
   Propanoyl-CoA + Succinate → Propionate (n-C3:0) + Succinyl-CoA  (cytosol)
   Genes: NZ_LR699004_1_1193

37. Propionate kinase, EC 2.7.2.15
   ADP + Propanoyl phosphate ⇌ ATP + Propionate (n-C3:0)  (cytosol)
   Genes: NZ_LR699004_1_532

38. Methylmalonyl-CoA mutase
   Succinyl-CoA → (S)-Methylmalonyl-CoA  (cytosol)
   Genes: NZ_LR699004_1_333

39. Methylmalonyl-CoA decarboxylase, EC 4.1.1.9
   H+ + (S)-Methylmalonyl-CoA → CO2 + Propanoyl-CoA  (cytosol)

40. Phosphate acetyltransferase, EC 2.3.1.8
   Phosphate + Propanoyl-CoA → CoA + Propanoyl phosphate  (cytosol)
   Genes: NZ_LR699004_1_531

41. Methylmalonyl-CoA epimerase, EC 5.1.99.1
   (R)-Methylmalonyl-CoA ⇌ (S)-Methylmalonyl-CoA  (cytosol)
   Genes: NZ_LR699004_1_2803

42. Methylmalonyl-CoA mutase, EC 5.4.99.2
   Succinyl-CoA → (R)-Methylmalonyl-CoA  (cytosol)
   Genes: NZ_LR699004_1_333 or (NZ_LR699004_1_332 and NZ_LR699004_1_333)

43. 3,5-cyclic-nucleotide phosphodiesterase
   H2O + Cyclic diguanosine monophosphate → H+ + 5-Phosphoguanylyl(3->5)guanosine  (cytosol)
   Genes: NZ_LR699004_1_1548 or NZ_LR699004_1_4336

44. Cytidine hydrolase, EC 3.2.2.8
   Cytidine + H2O → Cytosine + D-Ribose  (cytosol)

45. Ribokinase, EC 2.7.1.15
   ATP + D-Ribose → ADP + H+ + Alpha-D-Ribose 5-phosphate  (cytosol)
   Genes: NZ_LR699004_1_1168 or NZ_LR699004_1_807

46. Ribose 5-phosphate phosphatase
   H2O + Alpha-D-Ribose 5-phosphate → Phosphate + D-Ribose  (cytosol)
   Genes: NZ_LR699004_1_563

47. 2,4-dihydroxyhept-2-ene-1,7-dioic acid aldolase, EC 4.1.2.52
   2,4-Dihydroxyhept-2-enedioate → Pyruvate + Succinic semialdehyde  (cytosol)

48. Deoxyribokinase, EC 2.7.1.15
   ATP + Deoxyribose → 2-Deoxy-D-ribose 5-phosphate + ADP + H+  (cytosol)

49. Deoxyribose-phosphate aldolase, EC 4.1.2.4
   2-Deoxy-D-ribose 5-phosphate → Acetaldehyde + Glyceraldehyde 3-phosphate  (cytosol)
   Genes: NZ_LR699004_1_1131

50. D(-)-tartrate dehydratase, EC 4.2.1.81
   D-tartrate → H2O + Oxaloacetate  (cytosol)
   Genes: NZ_LR699004_1_1904

51. Fatty acid oxidation (Butanoyl-CoA )
   Butanoyl-CoA + FAD + H2O + NAD+ → Acetoacetyl-CoA + FADH2 + H+ + NADH  (cytosol)

52. L-fucose isomerase, EC 5.3.1.3
   L-Fucose ⇌ L-fuculose  (cytosol)
   Genes: NZ_LR699004_1_942

53. L-fuculokinase, EC 2.7.1.51
   ATP + L-fuculose → ADP + L-Fuculose 1-phosphate + H+  (cytosol)

54. Beta-fructofuranosidase, EC 3.2.1.26
   H2O + Sucrose 6-phosphate → D-Fructose + D-Glucose 6-phosphate  (cytosol)
   Genes: NZ_LR699004_1_3580

55. Phosphoglucomutase, EC 5.4.2.5
   D-Glucose 1-phosphate ⇌ D-Glucose 6-phosphate  (cytosol)
   Genes: NZ_LR699004_1_3082 or NZ_LR699004_1_4461 or NZ_LR699004_1_940

56. Alpha,alpha-trehalose-phosphate synthase (UDP-forming), EC 2.4.1.15
   D-Glucose 6-phosphate + UDPglucose → H+ + Alpha,alpha'-Trehalose 6-phosphate + UDP  (cytosol)
   Genes: NZ_LR699004_1_3681

57. Trehalose-6-phosphate hydrolase, EC 3.2.1.93
   H2O + Alpha,alpha'-Trehalose 6-phosphate → D-Glucose 6-phosphate + D-Glucose  (cytosol)
   Genes: NZ_LR699004_1_934

58. Trehalose-phosphatase, EC 3.1.3.12
   H2O + Alpha,alpha'-Trehalose 6-phosphate → Phosphate + Trehalose  (cytosol)
   Genes: NZ_LR699004_1_3681

59. Alpha,alpha-trehalase, EC 3.2.1.28
   H2O + Trehalose → 2 D-Glucose  (cytosol)
   Genes: NZ_LR699004_1_325

60. Glycerol-2-phosphate phosphatase, EC 3.1.3.19
   Glycerol 2-phosphate + H2O → Glycerol + Phosphate  (cytosol)
   Genes: NZ_LR699004_1_3746

61. Aldose-1-epimerase, EC 5.1.3.3
   Beta D-Galactose → D-Galactose  (periplasm)
   Genes: NZ_LR699004_1_723

62. A-galactosidase (melibiose), EC 3.2.1.22
   H2O + Melibiose → D-Galactose + D-Glucose  (cytosol)
   Genes: NZ_LR699004_1_3213 or NZ_LR699004_1_719

63. Galactokinase, EC 2.7.1.6
   ATP + D-Galactose ⇌ ADP + Alpha-D-Galactose 1-phosphate + H+  (cytosol)
   Genes: NZ_LR699004_1_2406

64. Galactitol-1-phosphate dehydrogenase, EC 1.1.1.251, 1.1.1.
   Galactitol 1-phosphate + NAD+ ⇌ H+ + NADH + D-Tagatose 6-phosphate  (cytosol)
   Genes: NZ_LR699004_1_246

65. Phosphofructokinase, EC 2.7.1.56
   ATP + D-Tagatose 6-phosphate → ADP + H+ + D-Tagatose 1,6-biphosphate  (cytosol)
   Genes: NZ_LR699004_1_1391 or NZ_LR699004_1_1990

66. Glucuronate isomerase (D-glucuronate), EC 5.3.1.12
   D-Glucuronate ⇌ D-Fructuronate  (cytosol)
   Genes: NZ_LR699004_1_3446

67. Mannonate oxidoreductase, EC 1.1.1.57
   D-Mannonate + NAD+ ⇌ D-Fructuronate + H+ + NADH  (cytosol)

68. Glucuronate isomerase (D-galacturonate), EC 5.3.1.12
   D-Galacturonate ⇌ D-Tagaturonate  (cytosol)
   Genes: NZ_LR699004_1_3446

69. Tagaturonate reductase, EC 1.1.1.58
   D-Altronate + NAD+ ⇌ H+ + NADH + D-Tagaturonate  (cytosol)
   Genes: NZ_LR699004_1_3447

70. 3-hydroxyadipyl-CoA dehydrogenase (NAD+), EC 1.1.1.35
   (3S)-3-Hydroxyadipyl-CoA + NAD+ ⇌ H+ + NADH + 3-Oxoadipyl-CoA  (cytosol)

71. Hydroxypyruvate isomerase, EC 5.3.1.22
   Hydroxypyruvate ⇌ 2-Hydroxy-3-oxopropanoate  (cytosol)

72. Hydroxypyruvate reductase (NADH), EC 1.1.1.81
   H+ + Hydroxypyruvate + NADH → (R)-Glycerate + NAD+  (cytosol)
   Genes: NZ_LR699004_1_2810 or NZ_LR699004_1_3660 or NZ_LR699004_1_4257 or NZ_LR699004_1_83

73. Ketoinositol reductase
   Myo-Inositol + NADP+ ⇌ H+ + NADPH + 2-Inosose  (cytosol)
   Genes: NZ_LR699004_1_2387

74. B-galactosidase, EC 3.2.1.23
   H2O + Lactose → D-Galactose + D-Glucose  (cytosol)
   Genes: NZ_LR699004_1_1254 or NZ_LR699004_1_1313 or NZ_LR699004_1_1820 or NZ_LR699004_1_205 or NZ_LR699004_1_2265 or NZ_LR699004_1_324

75. B-galactosidase, EC 3.2.1.23
   H2O + Lactose → D-Galactose + D-Glucose  (periplasm)
   Genes: NZ_LR699004_1_1313

76. Lyxose isomerase, EC 5.3.1.-
   L-Lyxose → L-Xylulose  (cytosol)
   Genes: NZ_LR699004_1_660

77. L-xylulokinase, EC 2.7.1.53
   ATP + L-Xylulose → ADP + H+ + L-Xylulose 5-phosphate  (cytosol)

78. L-xylulose 5-phosphate 3-epimerase, EC 5.1.3.22
   L-Xylulose 5-phosphate → L-Ribulose 5-phosphate  (cytosol)
   Genes: NZ_LR699004_1_2402

79. D-mannonate hydrolyase, EC 4.2.1.8
   D-Mannonate → 2-Dehydro-3-deoxy-D-gluconate + H2O  (cytosol)
   Genes: NZ_LR699004_1_1071

80. 2-Oxobutanoate formate lyase, EC 2.3.1.54
   2-Oxobutanoate + CoA → Formate + Propanoyl-CoA  (cytosol)
   Genes: NZ_LR699004_1_3169 or (NZ_LR699004_1_3169 and NZ_LR699004_1_3170) or (NZ_LR699004_1_878 and NZ_LR699004_1_879)

81. Phenylacetate-CoA ligase, EC 6.2.1.30
   ATP + CoA + Phenylacetic acid → AMP + Phenylacetyl-CoA + Diphosphate  (cytosol)
   Genes: NZ_LR699004_1_2361

82. Phosphoglycolate phosphatase, EC 3.1.3.18
   2-Phosphoglycolate + H2O → Glycolate + Phosphate  (cytosol)
   Genes: NZ_LR699004_1_2024 or NZ_LR699004_1_2928 or NZ_LR699004_1_3082 or NZ_LR699004_1_3981

83. Glycolate oxidase
   Glycolate + Menaquinone 8 → Glyoxylate + Menaquinol 8  (cytosol)

84. Glycine transaminase, EC 2.6.1.44
   L-Glutamate + Glyoxylate → 2-Oxoglutarate + Glycine  (cytosol)

85. Phosphomannomutase, EC 5.4.2.8
   D-Mannose 1-phosphate ⇌ D-Mannose 6-phosphate  (cytosol)
   Genes: NZ_LR699004_1_4057 or NZ_LR699004_1_4385 or NZ_LR699004_1_44

86. Mannose 6-phosphate phosphatase
   H2O + D-Mannose 6-phosphate → D-Mannose + Phosphate  (cytosol)
   Genes: NZ_LR699004_1_563

87. Hexokinase (D-mannose:ATP), EC 2.7.1.7
   ATP + D-Mannose → ADP + H+ + D-Mannose 6-phosphate  (cytosol)

88. Ribose 5-phosphate phosphatase
   H2O + Alpha-D-Ribose 5-phosphate → Phosphate + D-Ribose  (periplasm)

89. L-rhamnose isomerase, EC 5.3.1.14
   L-Rhamnose ⇌ L-Rhamnulose  (cytosol)
   Genes: NZ_LR699004_1_660

90. Rhamnulokinase, EC 2.7.1.5
   ATP + L-Rhamnulose → ADP + H+ + L-Rhamnulose 1-phosphate  (cytosol)
   Genes: NZ_LR699004_1_659

91. Sucrose hydrolyzing enzyme, EC 3.2.1.48
   H2O + Sucrose → D-Fructose + D-Glucose  (cytosol)
   Genes: NZ_LR699004_1_3580 or NZ_LR699004_1_934

92. Alpha,alpha-trehalase (periplasm), EC 3.2.1.28
   H2O + Trehalose → 2 D-Glucose  (periplasm)
   Genes: NZ_LR699004_1_951

93. UDPglucose 4-epimerase, EC 5.1.3.2
   UDPglucose ⇌ UDPgalactose  (cytosol)
   Genes: NZ_LR699004_1_1338 or NZ_LR699004_1_1444 or NZ_LR699004_1_1604 or NZ_LR699004_1_3032 or NZ_LR699004_1_4230

94. Uridine hydrolase, EC 3.2.2.3
   H2O + Uridine → D-Ribose + Uracil  (cytosol)

95. Xylose isomerase, EC 5.3.1.5
   D-Xylose ⇌ D-Xylulose  (cytosol)
   Genes: NZ_LR699004_1_4304

96. Xylulokinase, EC 2.7.1.17
   ATP + D-Xylulose → ADP + H+ + D-Xylulose 5-phosphate  (cytosol)
   Genes: NZ_LR699004_1_4305

97. Amylomaltase (maltotriose), EC 2.4.1.25
   Maltose + Maltotriose → D-Glucose + Maltotetraose  (cytosol)
   Genes: NZ_LR699004_1_916

98. Amylomaltase (maltotetraose), EC 2.4.1.25
   Maltose + Maltotetraose → D-Glucose + Maltopentaose  (cytosol)
   Genes: NZ_LR699004_1_916

99. Amylomaltase (maltopentaose), EC 2.4.1.25
   Maltose + Maltopentaose → D-Glucose + Maltohexaose  (cytosol)
   Genes: NZ_LR699004_1_916

100. Amylomaltase (maltohexaose), EC 2.4.1.25
   Maltose + Maltohexaose → D-Glucose + Maltoheptaose  (cytosol)
   Genes: NZ_LR699004_1_916

101. Maltodextrin glucosidase (maltoheptaose), EC 3.2.1.20
   H2O + Maltoheptaose → D-Glucose + Maltohexaose  (cytosol)
   Genes: NZ_LR699004_1_3213 or NZ_LR699004_1_923 or NZ_LR699004_1_934

102. Maltodextrin glucosidase (maltohexaose), EC 3.2.1.20
   H2O + Maltohexaose → D-Glucose + Maltopentaose  (cytosol)
   Genes: NZ_LR699004_1_3213 or NZ_LR699004_1_923 or NZ_LR699004_1_934

103. Maltodextrin glucosidase (maltopentaose), EC 3.2.1.74
   H2O + Maltopentaose → D-Glucose + Maltotetraose  (cytosol)
   Genes: NZ_LR699004_1_3213 or NZ_LR699004_1_923 or NZ_LR699004_1_934

104. Maltodextrin glucosidase (maltotetraose)
   H2O + Maltotetraose → D-Glucose + Maltotriose  (cytosol)
   Genes: NZ_LR699004_1_3213 or NZ_LR699004_1_923 or NZ_LR699004_1_934

105. Maltodextrin glucosidase (maltotriose), EC 3.2.1.20
   H2O + Maltotriose → D-Glucose + Maltose  (cytosol)
   Genes: NZ_LR699004_1_3213 or NZ_LR699004_1_923 or NZ_LR699004_1_934